52022.0 (lanl/friendlyNets): Sulfur metabolism
Organism: Allomeiothermus silvanus
4 reactions and 7 genes.
The model file names no subsystems; reactions are grouped by the subsystem or pathway that their identifiers have in BiGG, VMH, KEGG or MetaCyc, so a group may be only a fragment of its pathway.

1. thiosulfate:cyanide sulfurtranserase, EC 2.8.1.1
   HCN + H2S2O3 <=> Thiocyanate + H+ + Sulfite  (cytosol)
   Genes: MBI5811943.1 or MBI5812806.1 or MBI5813939.1

2. adenosine 3',5'-bisphosphate,sulfite:oxidized-thioredoxin oxidoreductase (3'-phosphoadenosine-5'-phosphosulfate -forming), EC 1.8.4.8
   3-phosphoadenylylsulfate + trdrd => Adenosine 3-5-bisphosphate + H+ + Sulfite + trdox  (cytosol)
   Genes: MBI5813366.1 or MBI5813357.1 or MBI5811435.1 or MBI5811088.1

3. hydrogen-sulfide:flavocytochrome c oxidoreductase, EC 1.8.2.3
   2 Cytochrome c3+ + H2S => S + H+ + 2 Cytochrome c2+  (cytosol)

4. rxn40040_c0
   5 H2O + 8 Cytochrome c3+ + H2S2O3 => 2 Sulfate + 11 H+ + 8 Cytochrome c2+  (cytosol)

Genes: MBI5811943.1, MBI5812806.1, MBI5813939.1, MBI5813366.1, MBI5813357.1, MBI5811435.1, MBI5811088.1